# Metabolic pathways - Qipengyuania soli (part 6 of 7)
KEGG pathway qso01100
Organism: Qipengyuania soli (Prokaryotes > Bacteria > Alphaproteobacteria > Qipengyuania)
Projected from a reference pathway through KEGG orthologs, so not all of it need apply to this organism.

Further reactions
  Quercetin <=> Isoquercitrin. Isoquercitrin + H2O <=> Quercetin + beta-D-Glucose (R13065, EC 3.2.1.21). Catalysed by beta-glucosidase: IRL76_00850, IRL76_09540.
  Ferulate <=> Feruloyl-CoA. Ferulate + CoA + ATP <=> Feruloyl-CoA + Products of ATP breakdown (R05744, EC 6.2.1.34). Catalysed by trans-feruloyl-CoA synthase: IRL76_02295.
  4-Coumaryl alcohol <=> p-Hydroxyphenyl lignin (R04007, EC 1.11.1.21). Catalysed by catalase-peroxidase: katG.
  Coniferyl alcohol <=> Guaiacyl lignin (R02596, EC 1.11.1.21). Catalysed by catalase-peroxidase: katG.
  Sinapyl alcohol <=> Syringyl lignin (R03919, EC 1.11.1.21). Catalysed by catalase-peroxidase: katG.
  Itaconate <=> Itaconyl-CoA. ATP + Itaconate + CoA <=> ADP + Orthophosphate + Itaconyl-CoA (R02404, EC 6.2.1.5). Catalysed by succinyl-CoA synthetase alpha subunit: sucD; succinyl-CoA synthetase beta subunit: sucC.
  GTP <=> GMP. GTP + H2O <=> GMP + Diphosphate (R00426, EC 3.6.1.9). Catalysed by nucleoside triphosphate diphosphatase: mazG.
  GTP <=> Guanosine 3'-diphosphate 5'-triphosphate. ATP + GTP <=> AMP + Guanosine 3'-diphosphate 5'-triphosphate (R00429, EC 2.7.6.5). Catalysed by GTP diphosphokinase / guanosine-3',5'-bis(diphosphate) 3'-diphosphatase: IRL76_00800.
  Guanosine 3'-diphosphate 5'-triphosphate <=> Guanosine 3',5'-bis(diphosphate). Guanosine 3'-diphosphate 5'-triphosphate + H2O <=> Guanosine 3',5'-bis(diphosphate) + Orthophosphate (R03409, EC 3.6.1.11, 3.6.1.40). Catalysed by exopolyphosphatase / guanosine-5'-triphosphate,3'-diphosphate pyrophosphatase: IRL76_00165, IRL76_07880.
  Guanosine 3',5'-bis(diphosphate) <=> GDP. Guanosine 3',5'-bis(diphosphate) + H2O <=> GDP + Diphosphate (R00336, EC 3.1.7.2). Catalysed by GTP diphosphokinase / guanosine-3',5'-bis(diphosphate) 3'-diphosphatase: IRL76_00800.
  GDP <=> GTP. GTP + Pyruvate <=> GDP + Phosphoenolpyruvate (R00430, EC 2.7.1.40). Catalysed by pyruvate kinase: pyk.
  GTP <=> 3',5'-Cyclic GMP. GTP <=> 3',5'-Cyclic GMP + Diphosphate (R00434, EC 4.6.1.1). Catalysed by adenylate cyclase: IRL76_04520, IRL76_09995.
  Xanthosine 5'-phosphate <=> Xanthosine. Xanthosine 5'-phosphate + H2O <=> Xanthosine + Orthophosphate (R02719, EC 3.1.3.5). Catalysed by 5'/3'-nucleotidase: surE.
  dGTP <=> dGMP. dGTP + H2O <=> dGMP + Diphosphate (R01855, EC 3.6.1.-). Catalysed by XTP/dITP diphosphohydrolase: rdgB (IRL76_05525).
  dGTP <=> Deoxyguanosine. dGTP + H2O <=> Deoxyguanosine + Triphosphate (R01856, EC 3.1.5.1). Catalysed by dGTPase: IRL76_02815.
  Deoxyguanosine <=> dGMP. dGMP + H2O <=> Deoxyguanosine + Orthophosphate (R01968, EC 3.1.3.5). Catalysed by 5'/3'-nucleotidase: surE.
  Dihydrofolate <=> Folate. Dihydrofolate + NAD+ <=> Folate + NADH + H+ (R02235, EC 1.5.1.3). Catalysed by dihydrofolate reductase: IRL76_12385.
  Folate <=> Tetrahydrofolate. Tetrahydrofolate + 2 NAD+ <=> Folate + 2 NADH + 2 H+ (R00937, EC 1.5.1.3). Catalysed by dihydrofolate reductase: IRL76_12385.
  Tetrahydrofolate <=> 10-Formyltetrahydrofolate. 10-Formyltetrahydrofolate + H2O <=> Formate + Tetrahydrofolate (R00944, EC 3.5.1.10). Catalysed by formyltetrahydrofolate deformylase: purU (IRL76_11290).
  Folinic acid <=> 5,10-Methenyltetrahydrofolate. ATP + Folinic acid + H+ <=> ADP + Orthophosphate + 5,10-Methenyltetrahydrofolate (R02301, EC 6.3.3.2). Catalysed by 5-formyltetrahydrofolate cyclo-ligase: IRL76_04580.
  Tetrahydrofolate <=> 10-Formyltetrahydrofolate. L-Methionyl-tRNA + 10-Formyltetrahydrofolate <=> Tetrahydrofolate + N-Formylmethionyl-tRNA (R03940, EC 2.1.2.9). Catalysed by methionyl-tRNA formyltransferase: IRL76_02535.
  Tetrahydrofolate <=> 5,10-Methenyltetrahydrofolate. 5'-Phosphoribosylglycinamide + 5,10-Methenyltetrahydrofolate + H2O <=> 5'-Phosphoribosyl-N-formylglycinamide + Tetrahydrofolate (R04326, EC 2.1.2.2). Catalysed by phosphoribosylglycinamide formyltransferase 1: purN.
  Folate <=> Tetrahydrofolate. Tetrahydrofolate + 2 NADP+ <=> Folate + 2 NADPH + 2 H+ (R00940, EC 1.5.1.3). Catalysed by dihydrofolate reductase: IRL76_12385.
  Dihydrofolate <=> Folate. Dihydrofolate + NADP+ <=> Folate + NADPH + H+ (R02236, EC 1.5.1.3). Catalysed by dihydrofolate reductase: IRL76_12385.
  Thiosulfate <=> Sulfite. Thiosulfate + Cyanide ion <=> Sulfite + Thiocyanate (R01931, EC 2.8.1.1). Catalysed by thiosulfate/3-mercaptopyruvate sulfurtransferase: IRL76_02200.
  AMP <=> Adenine. AMP + H2O <=> Adenine + D-Ribose 5-phosphate (R00182, EC 3.2.2.4). Catalysed by AMP nucleosidase: IRL76_06840.
  Adenosine <=> Adenine. Adenosine + Orthophosphate <=> Adenine + alpha-D-Ribose 1-phosphate (R01561, EC 2.4.2.1). Catalysed by purine-nucleoside/S-methyl-5'-thioadenosine phosphorylase / adenosine deaminase: pgeF.
  AMP <=> Adenine. AMP + Diphosphate <=> Adenine + 5-Phospho-alpha-D-ribose 1-diphosphate (R00190, EC 2.4.2.7). Catalysed by adenine phosphoribosyltransferase: IRL76_12285.
  ATP <=> AMP. ATP + H2O <=> AMP + Diphosphate (R00087, EC 3.6.1.9). Catalysed by nucleoside triphosphate diphosphatase: mazG.
  ATP <=> 3',5'-Cyclic AMP. ATP <=> 3',5'-Cyclic AMP + Diphosphate (R00089, EC 4.6.1.1). Catalysed by adenylate cyclase: IRL76_04520, IRL76_09995.
  dATP <=> dADP. dATP + Pyruvate <=> dADP + Phosphoenolpyruvate (R01138, EC 2.7.1.40). Catalysed by pyruvate kinase: pyk.
  dADP <=> dAMP. ATP + dAMP <=> ADP + dADP (R01547, EC 2.7.4.3). Catalysed by adenylate kinase: IRL76_07715.
  dAMP <=> Deoxyadenosine. dAMP + H2O <=> Deoxyadenosine + Orthophosphate (R02088, EC 3.1.3.5). Catalysed by 5'/3'-nucleotidase: surE.
  Sulfite <=> Sulfate. Sulfite + Quinone + H2O <=> Sulfate + Hydroquinone (R11487, EC 1.8.5.6). Catalysed by sulfite dehydrogenase (quinone) subunit SoeA: IRL76_11025; sulfite dehydrogenase (quinone) subunit SoeB: IRL76_11020; sulfite dehydrogenase (quinone) subunit SoeC: IRL76_11015.
  Methanesulfonic acid <=> Sulfite. Methanesulfonic acid + Reduced FMN + Oxygen <=> FMN + Sulfite + H2O + Formaldehyde (R10206, EC 1.14.14.34, 1.14.14.5). Catalysed by FMN reductase: IRL76_10155.
  Methanethiol <=> Dimethyl sulfide. S-Adenosyl-L-methionine + Methanethiol <=> S-Adenosyl-L-homocysteine + Dimethyl sulfide (R11546, EC 2.1.1.334). Catalysed by methanethiol S-methyltransferase: IRL76_08675.
  L-Methionine <=> Methanethiol. L-Methionine + H2O <=> Methanethiol + Ammonia + 2-Oxobutanoate (R00654, EC 4.4.1.11). Catalysed by methionine-gamma-lyase: IRL76_00545, IRL76_03425.
  L-Methionine <=> L-Methionine S-oxide. L-Methionine + Thioredoxin disulfide + H2O <=> L-Methionine S-oxide + Thioredoxin (R02025, EC 1.8.4.14). Catalysed by L-methionine (R)-S-oxide reductase: IRL76_12740.
  Cob(I)yrinate a,c diamide <=> Adenosyl cobyrinate a,c diamide. Cob(I)yrinate a,c diamide + ATP <=> Adenosyl cobyrinate a,c diamide + Triphosphate (R05220, EC 2.5.1.17). Catalysed by cob(I)alamin adenosyltransferase: IRL76_11855.
  1-(5'-Phosphoribosyl)-5-amino-4-imidazolecarboxamide <=> 5-Amino-4-imidazolecarboxyamide. 1-(5'-Phosphoribosyl)-5-amino-4-imidazolecarboxamide + Diphosphate <=> 5-Amino-4-imidazolecarboxyamide + 5-Phospho-alpha-D-ribose 1-diphosphate (R04378, EC 2.4.2.7). Catalysed by adenine phosphoribosyltransferase: IRL76_12285.
  Dimethylallyl diphosphate <=> tRNA containing 6-isopentenyladenosine. Dimethylallyl diphosphate + tRNA adenine <=> Diphosphate + tRNA containing 6-isopentenyladenosine (R01122, EC 2.5.1.75). Catalysed by tRNA dimethylallyltransferase: miaA (IRL76_04930).
  3-Methyl-2-oxobutanoic acid <=> L-Valine. L-Valine + H2O + NAD+ <=> 3-Methyl-2-oxobutanoic acid + Ammonia + NADH + H+ (R01434, EC 1.4.1.9). Catalysed by leucine dehydrogenase: IRL76_03865.
  3-Methyl-2-oxobutanoic acid <=> [Dihydrolipoyllysine-residue (2-methylpropanoyl)transferase] S-(2-methylpropanoyl)dihydrolipoyllysine. 3-Methyl-2-oxobutanoic acid + Enzyme N6-(lipoyl)lysine <=> [Dihydrolipoyllysine-residue (2-methylpropanoyl)transferase] S-(2-methylpropanoyl)dihydrolipoyllysine + CO2 (R01701, EC 1.2.4.4). Catalysed by 2-oxoisovalerate dehydrogenase E1 component subunit alpha: IRL76_04540; 2-oxoisovalerate dehydrogenase E1 component subunit beta: IRL76_04545.
  2-Oxobutanoate <=> 2-(alpha-Hydroxypropyl)thiamine diphosphate. 2-Oxobutanoate + Thiamin diphosphate <=> 2-(alpha-Hydroxypropyl)thiamine diphosphate + CO2 (R10996, EC 1.2.4.4). Catalysed by 2-oxoisovalerate dehydrogenase E1 component subunit alpha: IRL76_04540; 2-oxoisovalerate dehydrogenase E1 component subunit beta: IRL76_04545.
  2-(alpha-Hydroxypropyl)thiamine diphosphate <=> Enzyme N6-(S-propyldihydrolipoyl)lysine. 2-(alpha-Hydroxypropyl)thiamine diphosphate + Enzyme N6-(lipoyl)lysine <=> Enzyme N6-(S-propyldihydrolipoyl)lysine + Thiamin diphosphate (R10997, EC 1.2.4.4). Catalysed by 2-oxoisovalerate dehydrogenase E1 component subunit alpha: IRL76_04540; 2-oxoisovalerate dehydrogenase E1 component subunit beta: IRL76_04545.
  (S)-3-Methyl-2-oxopentanoic acid <=> L-Isoleucine. L-Isoleucine + NAD+ + H2O <=> (S)-3-Methyl-2-oxopentanoic acid + Ammonia + NADH + H+ (R02196, EC 1.4.1.9). Catalysed by leucine dehydrogenase: IRL76_03865.
  (S)-3-Methyl-2-oxopentanoic acid <=> [Dihydrolipoyllysine-residue (2-methylpropanoyl)transferase] S-(2-methylbutanoyl)dihydrolipoyllysine. (S)-3-Methyl-2-oxopentanoic acid + Enzyme N6-(lipoyl)lysine <=> [Dihydrolipoyllysine-residue (2-methylpropanoyl)transferase] S-(2-methylbutanoyl)dihydrolipoyllysine + CO2 (R04225, EC 1.2.4.4). Catalysed by 2-oxoisovalerate dehydrogenase E1 component subunit alpha: IRL76_04540; 2-oxoisovalerate dehydrogenase E1 component subunit beta: IRL76_04545.
  (S)-2-Methylbutanoyl-CoA <=> [Dihydrolipoyllysine-residue (2-methylpropanoyl)transferase] S-(2-methylbutanoyl)dihydrolipoyllysine. (S)-2-Methylbutanoyl-CoA + Enzyme N6-(dihydrolipoyl)lysine <=> CoA + [Dihydrolipoyllysine-residue (2-methylpropanoyl)transferase] S-(2-methylbutanoyl)dihydrolipoyllysine (R03174, EC 2.3.1.168). Catalysed by 2-oxoisovalerate dehydrogenase E2 component (dihydrolipoyl transacylase): IRL76_04550.
  D-Fructose <=> D-Fructose 6-phosphate. ATP + D-Fructose <=> ADP + D-Fructose 6-phosphate (R00760, EC 2.7.1.4). Catalysed by fructokinase: IRL76_02455.
  D-Fructose 1-phosphate <=> Glycerone phosphate. D-Fructose 1-phosphate <=> Glycerone phosphate + D-Glyceraldehyde (R02568, EC 4.1.2.13). Catalysed by fructose-bisphosphate aldolase, class I: IRL76_04620.
  D-Mannose <=> D-Mannose 6-phosphate. Protein N(pi)-phospho-L-histidine + D-Mannose <=> Protein histidine + D-Mannose 6-phosphate (R02630, EC 2.7.1.191). Catalysed by mannose PTS system EIIA component: IRL76_02575.
  beta-D-Glucose <=> beta-D-Glucose 6-phosphate. ATP + beta-D-Glucose <=> ADP + beta-D-Glucose 6-phosphate (R01600, EC 2.7.1.2). Catalysed by glucokinase: glk.
  CTP <=> CMP. CTP + H2O <=> CMP + Diphosphate (R00515, EC 3.6.1.9, 3.6.1.-). Catalysed by nucleoside triphosphate diphosphatase: mazG; nucleoside triphosphate pyrophosphatase: maf (IRL76_02935), maf (IRL76_12820).
  CMP <=> Cytidine. CMP + H2O <=> Cytidine + Orthophosphate (R00511, EC 3.1.3.5). Catalysed by 5'/3'-nucleotidase: surE.
  Cytidine <=> Uridine. Cytidine + H2O <=> Uridine + Ammonia (R01878, EC 3.5.4.5). Catalysed by cytidine deaminase: cdd (IRL76_10835).
  CDP <=> CMP. ATP + CMP <=> ADP + CDP (R00512, EC 2.7.4.25). Catalysed by CMP/dCMP kinase: IRL76_06990.
  dCTP <=> dUTP. dCTP + H2O <=> dUTP + Ammonia (R02325, EC 3.5.4.13). Catalysed by dCTP deaminase: IRL76_13965.
  dUDP <=> dUMP. ATP + dUMP <=> ADP + dUDP (R02098, EC 2.7.4.9). Catalysed by dTMP kinase: tmk.
  L-Serine <=> Dehydroalanine. L-Serine <=> Dehydroalanine + H2O (R00590, EC 4.3.1.17). Catalysed by L-serine dehydratase: IRL76_14225.
  L-Serine <=> 5,10-Methylenetetrahydromethanopterin. L-Serine + 5,6,7,8-Tetrahydromethanopterin <=> 5,10-Methylenetetrahydromethanopterin + Glycine + H2O (R09099, EC 2.1.2.1). Catalysed by glycine hydroxymethyltransferase: IRL76_05090.
  N-Acetyl-D-glucosamine <=> N-Acetyl-alpha-D-glucosamine 1-phosphate. N-Acetyl-D-glucosamine + ATP <=> N-Acetyl-alpha-D-glucosamine 1-phosphate + ADP (R08968, EC 2.7.1.162, 2.7.1.-). Catalysed by N-acetylmuramate 1-kinase: IRL76_04420.
  Chitobiose <=> N-Acetyl-D-glucosamine. Chitobiose + H2O <=> 2 N-Acetyl-D-glucosamine (R00022, EC 3.2.1.52). Catalysed by beta-N-acetylhexosaminidase: nagZ (IRL76_01905).
  Uroporphyrinogen I <=> Coproporphyrinogen I. Uroporphyrinogen I <=> Coproporphyrinogen I + 4 CO2 (R04972, EC 4.1.1.37). Catalysed by uroporphyrinogen decarboxylase: IRL76_12810.
  Heme <=> Heme O. Heme + H2O + trans,trans-Farnesyl diphosphate <=> Heme O + Diphosphate (R07411, EC 2.5.1.141). Catalysed by heme o synthase: IRL76_03215.
  Heme O <=> Heme A. Heme O + H2O + 2 Acceptor <=> Heme A + 2 Reduced acceptor (R07412, EC 1.17.99.9). Catalysed by heme a synthase: IRL76_12970.
  L-Proline <=> Hydroxyproline. L-Proline + 2-Oxoglutarate + Oxygen <=> Hydroxyproline + Succinate + CO2 (R01252, EC 1.14.11.2). Catalysed by prolyl 4-hydroxylase: IRL76_00035, IRL76_03460, IRL76_03855.
  Hydroxyproline <=> L-1-Pyrroline-3-hydroxy-5-carboxylate. Hydroxyproline + NAD+ <=> L-1-Pyrroline-3-hydroxy-5-carboxylate + NADH + H+ (R03291, EC 1.5.1.2). Catalysed by pyrroline-5-carboxylate reductase: IRL76_06695.
  Hydroxyproline <=> L-1-Pyrroline-3-hydroxy-5-carboxylate. Hydroxyproline + NADP+ <=> L-1-Pyrroline-3-hydroxy-5-carboxylate + NADPH + H+ (R03293, EC 1.5.1.2). Catalysed by pyrroline-5-carboxylate reductase: IRL76_06695.
  UMP <=> UTP. UTP + H2O <=> UMP + Diphosphate (R00662, EC 3.6.1.9, 3.6.1.-). Catalysed by nucleoside triphosphate diphosphatase: mazG; nucleoside triphosphate pyrophosphatase: maf.
  UMP <=> Uridine. UMP + H2O <=> Uridine + Orthophosphate (R00963, EC 3.1.3.5). Catalysed by 5'/3'-nucleotidase: surE.
  Thiamin diphosphate <=> Thiamin triphosphate. Thiamin diphosphate + ADP <=> Thiamin triphosphate + AMP (R11319, EC 2.7.4.3). Catalysed by adenylate kinase: IRL76_07715.
  Inositol 1-phosphate <=> myo-Inositol. Inositol 1-phosphate + H2O <=> myo-Inositol + Orthophosphate (R01185, EC 3.1.3.25). Catalysed by myo-inositol-1(or 4)-monophosphatase: IRL76_04660, IRL76_12425.
  2-Polyprenyl-6-methoxyphenol <=> 2-Polyprenyl-6-methoxy-1,4-benzoquinone. 2-Polyprenyl-6-methoxyphenol + Oxygen <=> 2-Polyprenyl-6-methoxy-1,4-benzoquinone + H2O (R08773, EC 1.14.13.-). Catalysed by 2-octaprenyl-6-methoxyphenol hydroxylase: IRL76_08925.
  2-Polyprenyl-6-methoxy-1,4-benzoquinone <=> 2-Polyprenyl-3-methyl-6-methoxy-1,4-benzoquinone. 2-Polyprenyl-6-methoxy-1,4-benzoquinone + S-Adenosyl-L-methionine <=> 2-Polyprenyl-3-methyl-6-methoxy-1,4-benzoquinone + S-Adenosyl-L-homocysteine (R08774). Catalysed by demethylmenaquinone methyltransferase / 2-methoxy-6-polyprenyl-1,4-benzoquinol methylase: IRL76_14390.
  2-Polyprenyl-3-methyl-6-methoxy-1,4-benzoquinone <=> 2-Polyprenyl-3-methyl-5-hydroxy-6-methoxy-1,4-benzoquinone. 2-Polyprenyl-3-methyl-6-methoxy-1,4-benzoquinone + Reduced acceptor + Oxygen <=> 2-Polyprenyl-3-methyl-5-hydroxy-6-methoxy-1,4-benzoquinone + Acceptor + H2O (R08775, EC 1.14.13.-). Catalysed by 3-demethoxyubiquinol 3-hydroxylase: IRL76_12550.
  Links Ubiquinol and Ubiquinone. 2 Ubiquinol + Oxygen + 4 H+ <=> 2 Ubiquinone + 2 H2O + 4 H+ (R11325, EC 7.1.1.7). Catalysed by cytochrome bd ubiquinol oxidase subunit I: IRL76_03515; cytochrome bd ubiquinol oxidase subunit II: cydB (IRL76_03520).
  meso-2,6-Diaminoheptanedioate <=> UDP-N-acetylmuramoyl-L-alanyl-gamma-D-glutamyl-meso-2,6-diaminopimelate. ATP + UDP-N-acetylmuramoyl-L-alanyl-D-glutamate + meso-2,6-Diaminoheptanedioate <=> ADP + Orthophosphate + UDP-N-acetylmuramoyl-L-alanyl-gamma-D-glutamyl-meso-2,6-diaminopimelate (R02788, EC 6.3.2.13). Catalysed by UDP-N-acetylmuramoyl-L-alanyl-D-glutamate--2,6-diaminopimelate ligase: IRL76_02100.
  UDP-N-acetylmuramoyl-L-alanyl-gamma-D-glutamyl-meso-2,6-diaminopimelate <=> UDP-N-acetylmuramoyl-L-alanyl-D-glutamyl-6-carboxy-L-lysyl-D-alanyl-D-alanine. ATP + UDP-N-acetylmuramoyl-L-alanyl-gamma-D-glutamyl-meso-2,6-diaminopimelate + D-Alanyl-D-alanine <=> ADP + Orthophosphate + UDP-N-acetylmuramoyl-L-alanyl-D-glutamyl-6-carboxy-L-lysyl-D-alanyl-D-alanine (R04617, EC 6.3.2.10). Catalysed by UDP-N-acetylmuramoyl-tripeptide--D-alanyl-D-alanine ligase: IRL76_02105.
  UDP-N-acetylmuramoyl-L-alanyl-D-glutamyl-6-carboxy-L-lysyl-D-alanyl-D-alanine <=> Undecaprenyl-diphospho-N-acetylmuramoyl-L-alanyl-D-glutamyl-meso-2,6-diaminopimeloyl-D-alanyl-D-alanine. UDP-N-acetylmuramoyl-L-alanyl-D-glutamyl-6-carboxy-L-lysyl-D-alanyl-D-alanine + di-trans,poly-cis-Undecaprenyl phosphate <=> UMP + Undecaprenyl-diphospho-N-acetylmuramoyl-L-alanyl-D-glutamyl-meso-2,6-diaminopimeloyl-D-alanyl-D-alanine (R05630, EC 2.7.8.13). Catalysed by phospho-N-acetylmuramoyl-pentapeptide-transferase: IRL76_02110.
  Undecaprenyl-diphospho-N-acetylmuramoyl-L-alanyl-D-glutamyl-meso-2,6-diaminopimeloyl-D-alanyl-D-alanine <=> Undecaprenyl-diphospho-N-acetylmuramoyl-(N-acetylglucosamine)-L-alanyl-D-glutamyl-meso-2,6-diaminopimeloyl-D-alanyl-D-alanine. Undecaprenyl-diphospho-N-acetylmuramoyl-L-alanyl-D-glutamyl-meso-2,6-diaminopimeloyl-D-alanyl-D-alanine + UDP-N-acetyl-alpha-D-glucosamine <=> Undecaprenyl-diphospho-N-acetylmuramoyl-(N-acetylglucosamine)-L-alanyl-D-glutamyl-meso-2,6-diaminopimeloyl-D-alanyl-D-alanine + UDP (R05032, EC 2.4.1.227). Catalysed by UDP-N-acetylglucosamine--N-acetylmuramyl-(pentapeptide) pyrophosphoryl-undecaprenol N-acetylglucosamine transferase: murG (IRL76_02125).
  UDP-glucose <=> D-Glucose 1-phosphate. UDP-glucose + H2O <=> UMP + D-Glucose 1-phosphate (R00287, EC 3.6.1.9). Catalysed by nucleoside triphosphate diphosphatase: mazG.
  Sucrose <=> D-Glucose + D-Fructose. Sucrose + H2O <=> D-Fructose + D-Glucose (R00801, EC 3.2.1.20). Catalysed by alpha-glucosidase: IRL76_09075, IRL76_09080.
  Cellobiose <=> D-Glucose. Cellobiose + H2O <=> 2 D-Glucose (R00306, EC 3.2.1.21). Catalysed by beta-glucosidase: IRL76_00850, IRL76_09540.
  Cellodextrin <=> Cellobiose. Cellodextrin + (n-2) H2O <=> (n-2) D-Glucose + Cellobiose (R02887, EC 3.2.1.21). Catalysed by beta-glucosidase: IRL76_00850, IRL76_09540.
  beta-D-Glucoside <=> D-Glucose. beta-D-Glucoside + H2O <=> D-Glucose + ROH (R03527, EC 3.2.1.21). Catalysed by beta-glucosidase: IRL76_00850, IRL76_09540.
  D-Glucuronolactone <=> D-Glucarate. D-Glucuronolactone + NAD+ + 2 H2O <=> D-Glucarate + NADH + H+ (R02957, EC 1.2.1.3). Catalysed by aldehyde dehydrogenase (NAD+): IRL76_10905.
  O-Succinyl-L-homoserine <=> L-Homocysteine. O-Succinyl-L-homoserine + Hydrogen sulfide <=> L-Homocysteine + Succinate (R01288, EC 2.5.1.-). Catalysed by O-succinylhomoserine sulfhydrylase: IRL76_07915.
  Indole-3-acetaldehyde <=> Indole-3-acetate. Indole-3-acetaldehyde + NAD+ + H2O <=> Indole-3-acetate + NADH + H+ (R02678, EC 1.2.1.3). Catalysed by aldehyde dehydrogenase (NAD+): IRL76_10905.
  (Indol-3-yl)acetamide <=> Indole-3-acetate. (Indol-3-yl)acetamide + H2O <=> Indole-3-acetate + Ammonia (R03096, EC 3.5.1.4). Catalysed by amidase: IRL76_01465, IRL76_06775, IRL76_07665.
  L-Formylkynurenine <=> Formylanthranilate. L-Formylkynurenine + H2O <=> Formylanthranilate + L-Alanine (R03936, EC 3.7.1.3). Catalysed by kynureninase: kynU.
  Formylanthranilate <=> Anthranilate. Formylanthranilate + H2O <=> Formate + Anthranilate (R00988, EC 3.5.1.9). Catalysed by arylformamidase: kynB.
  Anthranilate <=> L-Kynurenine. L-Kynurenine + H2O <=> Anthranilate + L-Alanine (R00987, EC 3.7.1.3). Catalysed by kynureninase: kynU.
  3-Hydroxyanthranilate <=> Cinnavalininate. 2 3-Hydroxyanthranilate + 4 Oxygen <=> Cinnavalininate + 2 Superoxide + 2 Hydrogen peroxide + 2 H+ (R02670, EC 1.11.1.21). Catalysed by catalase-peroxidase: katG.
  Nicotinate D-ribonucleotide <=> Deamino-NAD+. Deamino-NAD+ + H2O <=> AMP + Nicotinate D-ribonucleotide (R03004, EC 3.6.1.22, 3.6.1.9). Catalysed by NAD+ diphosphatase: nudC (IRL76_08345); nucleoside triphosphate diphosphatase: mazG.
  Nicotinate D-ribonucleotide <=> Nicotinate D-ribonucleoside. Nicotinate D-ribonucleotide + H2O <=> Nicotinate D-ribonucleoside + Orthophosphate (R03346, EC 3.1.3.5). Catalysed by 5'/3'-nucleotidase: surE.
  NAD+ <=> NADP+. ATP + NAD+ <=> ADP + NADP+ (R00104, EC 2.7.1.23). Catalysed by NAD+ kinase: IRL76_04490.
  NAD+ <=> Nicotinamide. NAD+ + Histone N6-acetyl-L-lysine + H2O <=> Nicotinamide + Histone-L-lysine + O-Acetyl-ADP-ribose + H+ (R10633, EC 2.3.1.286). Catalysed by NAD-dependent protein deacetylase/lipoamidase: IRL76_10675.
  NAD+ <=> Nicotinamide. NAD+ + Protein N6-acetyl-L-lysine + H2O <=> Nicotinamide + Protein lysine + O-Acetyl-ADP-ribose + H+ (R10634, EC 2.3.1.286). Catalysed by NAD-dependent protein deacetylase/lipoamidase: IRL76_10675.
  NAD+ <=> NADP+. NADPH + NAD+ + H+ <=> NADP+ + NADH + H+ (R13176, EC 7.1.1.1). Catalysed by proton-translocating NAD(P)+ transhydrogenase subunit alpha: IRL76_02765, IRL76_02770; proton-translocating NAD(P)+ transhydrogenase subunit beta: IRL76_02775.
  dGDP <=> dGTP. dGTP + Pyruvate <=> dGDP + Phosphoenolpyruvate (R01858, EC 2.7.1.40). Catalysed by pyruvate kinase: pyk.
  dGDP <=> dGMP. ATP + dGMP <=> ADP + dGDP (R02090, EC 2.7.4.8). Catalysed by guanylate kinase: gmk.
  dCDP <=> dCMP. ATP + dCMP <=> ADP + dCDP (R01665, EC 2.7.4.25). Catalysed by CMP/dCMP kinase: IRL76_06990.
  4-Methyl-2-oxopentanoate <=> L-Leucine. L-Leucine + H2O + NAD+ <=> 4-Methyl-2-oxopentanoate + Ammonia + NADH + H+ (R01088, EC 1.4.1.9). Catalysed by leucine dehydrogenase: IRL76_03865.
  Links Enzyme N6-(lipoyl)lysine + 4-Methyl-2-oxopentanoate and [Dihydrolipoyllysine-residue (2-methylpropanoyl)transferase] S-(3-methylbutanoyl)dihydrolipoyllysine. 4-Methyl-2-oxopentanoate + Enzyme N6-(lipoyl)lysine <=> [Dihydrolipoyllysine-residue (2-methylpropanoyl)transferase] S-(3-methylbutanoyl)dihydrolipoyllysine + CO2 (R01702, EC 1.2.4.4). Catalysed by 2-oxoisovalerate dehydrogenase E1 component subunit alpha: IRL76_04540; 2-oxoisovalerate dehydrogenase E1 component subunit beta: IRL76_04545.
  L-Alanine <=> Pyruvate. L-Alanine + NAD+ + H2O <=> Pyruvate + Ammonia + NADH + H+ (R00396, EC 1.4.1.1). Catalysed by alanine dehydrogenase: ald (IRL76_13830).
  L-Alanine <=> D-Alanine (R00401, EC 5.1.1.1). Catalysed by alanine racemase: alr (IRL76_05605).
  4-Guanidinobutanamide <=> 4-Guanidinobutanoate. 4-Guanidinobutanamide + H2O <=> 4-Guanidinobutanoate + Ammonia (R03180, EC 3.5.1.4). Catalysed by amidase: IRL76_01465, IRL76_06775, IRL76_07665.
  Indole <=> L-Tryptophan. L-Serine + Indole <=> L-Tryptophan + H2O (R00674, EC 4.2.1.20). Catalysed by tryptophan synthase alpha chain: IRL76_07115; tryptophan synthase beta chain: trpB.
  Pyridoxal phosphate <=> Pyridoxamine phosphate. Pyridoxamine phosphate + H2O + Oxygen <=> Pyridoxal phosphate + Ammonia + Hydrogen peroxide (R00277, EC 1.4.3.5). Catalysed by pyridoxamine 5'-phosphate oxidase: IRL76_03475, pdxH.
  Thymidine <=> dTMP. ATP + Thymidine <=> ADP + dTMP (R01567, EC 2.7.1.21). Catalysed by thymidine kinase: IRL76_09230.
  dTTP <=> dTMP. dTTP + H2O <=> dTMP + Diphosphate (R11323, EC 3.6.1.9, 3.6.1.-). Catalysed by nucleoside triphosphate diphosphatase: mazG; nucleoside triphosphate pyrophosphatase: maf.
  Thymidine <=> dTMP. dTMP + H2O <=> Thymidine + Orthophosphate (R01569, EC 3.1.3.5). Catalysed by 5'/3'-nucleotidase: surE.
  3-Hydroxypimeloyl-CoA <=> 3-Oxopimeloyl-CoA. 3-Hydroxypimeloyl-CoA + NAD+ <=> 3-Oxopimeloyl-CoA + NADH + H+ (R05305, EC 1.1.1.35). Catalysed by 3-hydroxyacyl-CoA dehydrogenase: IRL76_09585.
  3-Oxopimeloyl-CoA <=> Glutaryl-CoA. 3-Oxopimeloyl-CoA + CoA <=> Glutaryl-CoA + Acetyl-CoA (R05586, EC 2.3.1.16). Catalysed by acetyl-CoA acyltransferase: IRL76_01805, IRL76_13625.
  Biotin <=> Biotinyl-5'-AMP. ATP + Biotin <=> Diphosphate + Biotinyl-5'-AMP (R01074, EC 6.3.4.15). Catalysed by BirA family transcriptional regulator, biotin operon repressor / biotin---[acetyl-CoA-carboxylase] ligase: IRL76_06050.
  Biotinyl-5'-AMP <=> Holo-[carboxylase]. Biotinyl-5'-AMP + Apo-[carboxylase] <=> AMP + Holo-[carboxylase] (R05145, EC 6.3.4.15). Catalysed by BirA family transcriptional regulator, biotin operon repressor / biotin---[acetyl-CoA-carboxylase] ligase: IRL76_06050.
  HCO3- <=> CO2. HCO3- + H+ <=> CO2 + H2O (R10092, EC 4.2.1.1). Catalysed by carbonic anhydrase: IRL76_05790, IRL76_10145; carbonic anhydrase: IRL76_03590.
  Maltose <=> D-Glucose. Maltose + H2O <=> 2 D-Glucose (R00028, EC 3.2.1.20). Catalysed by alpha-glucosidase: IRL76_09075, IRL76_09080.
  Tetrahydrobiopterin <=> 4a-Hydroxytetrahydrobiopterin. L-Phenylalanine + Tetrahydrobiopterin + Oxygen <=> L-Tyrosine + 4a-Hydroxytetrahydrobiopterin (R07211, EC 1.14.16.1). Catalysed by phenylalanine-4-hydroxylase: IRL76_13670.
  4a-Hydroxytetrahydrobiopterin <=> Dihydrobiopterin. 4a-Hydroxytetrahydrobiopterin <=> Dihydrobiopterin + H2O (R04734, EC 4.2.1.96). Catalysed by 4a-hydroxytetrahydrobiopterin dehydratase: IRL76_02045.
  Tetrahydrobiopterin <=> 7,8-Dihydrobiopterin. Tetrahydrobiopterin + NADP+ <=> 7,8-Dihydrobiopterin + NADPH + H+ (R11765, EC 1.5.1.3). Catalysed by dihydrofolate reductase: IRL76_12385.
  Naringenin <=> Naringenin 7-O-beta-D-glucoside. Naringenin 7-O-beta-D-glucoside + H2O <=> Naringenin + beta-D-Glucose (R13081, EC 3.2.1.21). Catalysed by beta-glucosidase: IRL76_00850, IRL76_09540.
  (S)-4-Hydroxymandelonitrile <=> Dhurrin. Dhurrin + H2O <=> (S)-4-Hydroxymandelonitrile + beta-D-Glucose (R10035, EC 3.2.1.21). Catalysed by beta-glucosidase: IRL76_00850, IRL76_09540.
  3-Dehydrosphinganine <=> Oxidized ceramide. 3-Dehydrosphinganine + Acyl-CoA <=> Oxidized ceramide + CoA (R13552, EC 2.3.1.-). Catalysed by bacterial ceramide synthase: IRL76_10320.
  Reduced FMN <=> FMN. Reduced FMN + NADP+ <=> FMN + NADPH + H+ (R05706, EC 1.5.1.38). Catalysed by FMN reductase: IRL76_10155.
  S-(Hydroxymethyl)glutathione <=> S-Formylglutathione. S-(Hydroxymethyl)glutathione + NAD+ <=> S-Formylglutathione + NADH + H+ (R06983, EC 1.1.1.284). Catalysed by S-(hydroxymethyl)glutathione dehydrogenase / alcohol dehydrogenase: IRL76_00395, IRL76_14365.
  S-Formylglutathione <=> Formate. S-Formylglutathione + H2O <=> Formate + Glutathione (R00527, EC 3.1.2.12). Catalysed by S-formylglutathione hydrolase: fghA (IRL76_14345).
  Molybdoenzyme molybdenum cofactor <=> Guanylyl molybdenum cofactor. Molybdoenzyme molybdenum cofactor + GTP <=> Guanylyl molybdenum cofactor + Diphosphate (R11581, EC 2.7.7.77). Catalysed by molybdenum cofactor guanylyltransferase: IRL76_10065, IRL76_11005.
  5-Oxoproline <=> L-Glutamate. ATP + 5-Oxoproline + 2 H2O <=> ADP + Orthophosphate + L-Glutamate (R00251, EC 3.5.2.9). Catalysed by 5-oxoprolinase (ATP-hydrolysing): IRL76_00830.
  Propanoate <=> Propanoyl-CoA. ATP + Propanoate + CoA <=> AMP + Diphosphate + Propanoyl-CoA (R00925, EC 6.2.1.1, 6.2.1.17). Catalysed by acetyl-CoA synthetase: acs; propionyl-CoA synthetase: IRL76_00765.
  myo-Inositol 4-phosphate <=> myo-Inositol. myo-Inositol 4-phosphate + H2O <=> myo-Inositol + Orthophosphate (R01186, EC 3.1.3.25). Catalysed by myo-inositol-1(or 4)-monophosphatase: IRL76_04660, IRL76_12425.
  Agmatine <=> N-Carbamoylputrescine. Agmatine + H2O <=> N-Carbamoylputrescine + Ammonia (R01416, EC 3.5.3.12). Catalysed by agmatine deiminase: IRL76_13435.
  N-Carbamoylputrescine <=> Putrescine. N-Carbamoylputrescine + H2O <=> Putrescine + CO2 + Ammonia (R01152, EC 3.5.1.53). Catalysed by N-carbamoylputrescine amidase: aguB (IRL76_10560).
  4-Aminobutyraldehyde <=> 4-Aminobutanoate. 4-Aminobutyraldehyde + NADP+ + H2O <=> 4-Aminobutanoate + NADPH + H+ (R01986, EC 1.2.1.3). Catalysed by aldehyde dehydrogenase (NAD+): IRL76_10905.
  4-Aminobutyraldehyde <=> 4-Aminobutanoate. 4-Aminobutyraldehyde + NAD+ + H2O <=> 4-Aminobutanoate + NADH + H+ (R02549, EC 1.2.1.19, 1.2.1.3). Catalysed by aldehyde dehydrogenase (NAD+): IRL76_10905; aminobutyraldehyde dehydrogenase: IRL76_11175.
  Putrescine <=> 4-Aminobutyraldehyde. Putrescine + Pyruvate <=> 4-Aminobutyraldehyde + L-Alanine (R08714, EC 2.6.1.113). Catalysed by putrescine---pyruvate transaminase: IRL76_11165.
  Agmatine <=> N1-[(S)-3-amino-3-carboxypropyl]agmatine. N1-[(S)-3-amino-3-carboxypropyl]agmatine + NADP+ + H2O <=> Agmatine + L-Aspartate 4-semialdehyde + NADPH + H+ (R13291, EC 1.5.1.55). Catalysed by carboxyaminopropylagmatine dehydrogenase: IRL76_08175.
  N1-[(S)-3-amino-3-carboxypropyl]agmatine <=> N1-(3-Aminopropyl)agmatine. N1-[(S)-3-amino-3-carboxypropyl]agmatine <=> N1-(3-Aminopropyl)agmatine + CO2 (R13284, EC 4.1.1.127). Catalysed by carboxyaminopropylagmatine decarboxylase: IRL76_08145.
  5-Hydroxy-L-tryptophan <=> 5-Hydroxy-N-formylkynurenine. 5-Hydroxy-L-tryptophan + Oxygen <=> 5-Hydroxy-N-formylkynurenine (R02702, EC 1.13.11.52). Catalysed by indoleamine 2,3-dioxygenase: IRL76_05555.
  5-Hydroxy-N-formylkynurenine <=> 5-Hydroxykynurenine. 5-Hydroxy-N-formylkynurenine + H2O <=> 5-Hydroxykynurenine + Formate (R04911, EC 3.5.1.9). Catalysed by arylformamidase: kynB.
  3,4-Dihydroxymandelaldehyde <=> 3,4-Dihydroxyphenylethyleneglycol. 3,4-Dihydroxyphenylethyleneglycol + NAD+ <=> 3,4-Dihydroxymandelaldehyde + NADH + H+ (R04880, EC 1.1.1.1). Catalysed by S-(hydroxymethyl)glutathione dehydrogenase / alcohol dehydrogenase: IRL76_00395, IRL76_14365.
